Pathway: Nitrogen metabolism - vog
KEGG pathway vog00910
Organism: vog
Genes are placed on KEGG's reference pathway by orthology. The organism may not use every step.
Only part of this genome's gene assignments is listed here.
Class: Metabolism > Energy metabolism

Reactions:
* Ammonia => L-Glutamine. ATP + L-Glutamate + Ammonia <=> ADP + Orthophosphate + L-Glutamine (R00253, EC 6.3.1.2). Catalysed by glutamine synthetase: LCH97_03880, LCH97_05085, LCH97_07545, LCH97_08765, LCH97_11095, glnA (LCH97_16715).

Other genes on the map:
* LCH97_02075: ABC transporter substrate-binding protein [K15576]
* ntrB (LCH97_02080): nitrate ABC transporter permease [K15577]
* LCH97_02085: ABC transporter ATP-binding protein [K15578; EC 7.3.2.4]
